Mergem of CHO translated to metanetx (mergem v1.1.0) (natJimenez/eukaryo_methods): Arg/N-end rule pathway (eukaryotic)
Organism: an organism or community that the file does not name
14 reactions and 10 genes.

reaction | equation | compartment | EC | gene rule | PMID
MNXR121202: N-terminal methionine Nα-acetyltransferase | an N-terminal-L-methionyl-L-asparaginyl-[protein] + acetyl-CoA -> an N-terminal-Nα-acetyl-L-methionyl-L-asparaginyl-[protein] + CoA + H+ | cytosol | - | gp_EGV__NINE____FIVE____THREE____NINE____ZERO______FOUR____SIX______ONE__ | -
MNXR121243: Nα-acetyl-L-methionine-peptidase | an N-terminal-Nα-acetyl-L-methionyl-L-asparaginyl-[protein] + H2O -> an N-terminal L-asparaginyl-[protein] + N-acetyl-L-methionine | cytosol | - | gp_EGW__ZERO____EIGHT____NINE____THREE____FOUR______FOUR____SIX______ONE__ | -
MNXR121201: protein N-terminal asparagine amidohydrolase | an N-terminal L-asparaginyl-[protein] + H2O -> an N-terminal L-aspartyl-[protein] + ammonium | cytosol | - | gp_EGV__NINE____THREE____ZERO____ZERO____FOUR______FOUR____SIX______ONE__ | -
MNXR121240: arginyl-tRNA--protein transferase | an L-arginyl-[tRNAArg] + an N-terminal L-aspartyl-[protein] -> a tRNAArg + an N-terminal L-arginiyl-L-aspartyl-[protein] + H+ | cytosol | - | gp_EGW__ONE____ONE____SIX____NINE____SIX______FOUR____SIX______ONE__ | -
MNXR121226: methionine aminopeptidase | an N-terminal-L-methionyl-L-cysteinyl-[protein] + H2O -> an N-terminal L-cysteinyl-[protein] + L-methionine | cytosol | - | gp_EGW__ONE____TWO____FOUR____FOUR____ZERO______FOUR____SIX______ONE__ or gp_EGW__ZERO____EIGHT____THREE____NINE____ONE______FOUR____SIX______ONE__ or gp_EGW__ZERO____ZERO____SIX____SEVEN____ONE______FOUR____SIX______ONE__ or gp_EGV__NINE____FIVE____SIX____SEVEN____TWO______FOUR____SIX______ONE__ or gp_EGV__NINE____THREE____THREE____THREE____EIGHT______FOUR____SIX______ONE__ or gp_EGW__ONE____FIVE____TWO____EIGHT____NINE______FOUR____SIX______ONE__ | -
MNXR121233: RXN-17881 | an N-terminal L-cysteinyl-[protein] + hydrogen peroxide -> an N-terminal 3-sulfeno-L-alanyl-[protein] + H2O | cytosol | - | - | -
MNXR121234: RXN-17882 | an N-terminal 3-sulfeno-L-alanyl-[protein] + hydrogen peroxide -> an N-terminal 3-sulfino-L-alanyl-[protein] + H2O | cytosol | - | - | -
MNXR121241: arginyl-tRNA--protein transferase | an L-arginyl-[tRNAArg] + an N-terminal 3-sulfino-L-alanyl-[protein] -> a tRNAArg + an N-terminal L-arginiyl-3-sulfino-L-alanyl-[protein] + H+ | cytosol | - | gp_EGW__ONE____ONE____SIX____NINE____SIX______FOUR____SIX______ONE__ | -
MNXR121235: RXN-17883 | an N-terminal 3-sulfino-L-alanyl-[protein] + hydrogen peroxide -> an N-terminal 3-sulfo-L-alanyl-[protein] + H2O + H+ | cytosol | - | - | -
MNXR121242: arginyl-tRNA--protein transferase | an L-arginyl-[tRNAArg] + an N-terminal 3-sulfo-L-alanyl-[protein] -> a tRNAArg + an N-terminal L-arginiyl-3-sulfo-L-alanyl-[protein] + H+ | cytosol | - | gp_EGW__ONE____ONE____SIX____NINE____SIX______FOUR____SIX______ONE__ | -
MNXR121203: N-terminal methionine Nα-acetyltransferase | an N-terminal-L-methionyl-L-glutaminyl-[protein] + acetyl-CoA -> an N-terminal Nα-acetyl-L-methionyl-L-glutaminyl-[protein] + CoA + H+ | cytosol | - | gp_EGV__NINE____FIVE____THREE____NINE____ZERO______FOUR____SIX______ONE__ | -
MNXR121244: Nα-acetyl-L-methionine-peptidase | an N-terminal Nα-acetyl-L-methionyl-L-glutaminyl-[protein] + H2O -> an N-terminal L-glutaminyl-[protein] + N-acetyl-L-methionine | cytosol | - | gp_EGW__ZERO____EIGHT____NINE____THREE____FOUR______FOUR____SIX______ONE__ | -
MNXR121231: RXN-17879 | an N-terminal L-glutaminyl-[protein] + H2O -> an N-terminal L-glutamyl-[protein] + ammonium | cytosol | - | - | -
MNXR121239: arginyl-tRNA--protein transferase | an L-arginyl-[tRNAArg] + an N-terminal L-glutamyl-[protein] -> a tRNAArg + an N-terminal L-arginiyl-L-glutamyl-[protein] + H+ | cytosol | - | gp_EGW__ONE____ONE____SIX____NINE____SIX______FOUR____SIX______ONE__ | -

Genes: gp_EGV__NINE____THREE____ZERO____ZERO____FOUR______FOUR____SIX______ONE__, gp_EGV__NINE____FIVE____THREE____NINE____ZERO______FOUR____SIX______ONE__, gp_EGW__ONE____ONE____SIX____NINE____SIX______FOUR____SIX______ONE__, gp_EGW__ONE____TWO____FOUR____FOUR____ZERO______FOUR____SIX______ONE__, gp_EGW__ZERO____EIGHT____THREE____NINE____ONE______FOUR____SIX______ONE__, gp_EGW__ZERO____ZERO____SIX____SEVEN____ONE______FOUR____SIX______ONE__, gp_EGV__NINE____FIVE____SIX____SEVEN____TWO______FOUR____SIX______ONE__, gp_EGV__NINE____THREE____THREE____THREE____EIGHT______FOUR____SIX______ONE__, gp_EGW__ONE____FIVE____TWO____EIGHT____NINE______FOUR____SIX______ONE__, gp_EGW__ZERO____EIGHT____NINE____THREE____FOUR______FOUR____SIX______ONE__